L-lysine degradation X in Enterobacter hormaechei
Subsystem of Enterobacter-Hormaechei (paromita98/RECONSTRUCTION-OF-GENOME-SCALE-METABOLIC-MODEL), a genome-scale metabolic model of Enterobacter hormaechei. It holds 9 reactions and 23 genes.

- H+ + L-Lysine → CO2 + Cadaverine in the cytosol. L-lysine carboxy-lyase (cadaverine-forming) (EC 4.1.1.18), encoded by NZ_CP035385_1_1303204_1301252 or NZ_CP035385_1_3914783_3912651 or NZ_CP035385_1_835967_837790.
- 2 H+ + NADH + beta-Alanine ⇌ H2O + NAD + 3-Aminopropanal in the cytosol. 3-aminopropanal:NAD+ oxidoreductase (EC 1.2.1.19, 1.5.1.35), encoded by NZ_CP035385_1_1187031_1185580 or NZ_CP035385_1_2208877_2210373 or NZ_CP035385_1_2261572_2263008 or NZ_CP035385_1_2487353_2485905 or NZ_CP035385_1_3870163_3868730 or NZ_CP035385_1_4301117_4299681 or NZ_CP035385_1_4646031_4644496 or NZ_CP035385_1_571692_573056 or NZ_CP035385_1_590638_589175.
- 2-Oxoglutarate + Putrescine → L-Glutamate + 4-Aminobutanal in the cytosol. putrescine:2-oxoglutarate aminotransferase (EC 2.6.1.82), encoded by NZ_CP035385_1_1915147_1916337 or NZ_CP035385_1_3145685_3146992 or NZ_CP035385_1_4141142_4142464 or NZ_CP035385_1_4484783_4483524.
- 2-Oxoglutarate + 5-Aminopentanoate ⇌ L-Glutamate + 5-Oxopentanoate in the cytosol. 5-Aminopentanoate:2-oxoglutarate aminotransferase (EC 2.6.1.48), encoded by NZ_CP035385_1_1915147_1916337 or NZ_CP035385_1_3145685_3146992 or NZ_CP035385_1_4396932_4395745 or NZ_CP035385_1_4484783_4483524.
- H2O + NAD + 5-Oxopentanoate ⇌ 2 H+ + NADH + Glutarate in the cytosol. glutarate-semialdehyde:NAD+ oxidoreductase (EC 1.2.1.20), encoded by NZ_CP035385_1_1187028_1185559 or NZ_CP035385_1_2208877_2210373 or NZ_CP035385_1_2261572_2263008 or NZ_CP035385_1_2338195_2339535 or NZ_CP035385_1_2487362_2485917 or NZ_CP035385_1_3870238_3868739 or NZ_CP035385_1_4301126_4299681 or NZ_CP035385_1_4646031_4644496 or NZ_CP035385_1_571692_573056 or NZ_CP035385_1_590638_589175.
- H2O + NAD + 4-Aminobutanal → 2 H+ + NADH + GABA in the cytosol. 4-aminobutanal:NAD+ 1-oxidoreductase (EC 1.2.1.19, 1.5.1.35), encoded by NZ_CP035385_1_1187028_1185559 or NZ_CP035385_1_2208877_2210373 or NZ_CP035385_1_2261572_2263008 or NZ_CP035385_1_2487326_2485905 or NZ_CP035385_1_3870163_3868730 or NZ_CP035385_1_4301117_4299681 or NZ_CP035385_1_4646031_4644496 or NZ_CP035385_1_571692_573056 or NZ_CP035385_1_590638_589175.
- 4-Aminobutanal ⇌ H2O + 1-Pyrroline in the cytosol. rxn05118 (EC 2.6.1.82), encoded by NZ_CP035385_1_1915147_1916337 or NZ_CP035385_1_3145685_3146992 or NZ_CP035385_1_4141142_4142464 or NZ_CP035385_1_4484783_4483524.
- 2 H2O + NAD + 1-Pyrroline → 2 H+ + NADH + GABA in the cytosol. 1-pyrroline dehydrogenase (EC 1.2.1.19, 1.5.1.35), encoded by NZ_CP035385_1_1187028_1185559 or NZ_CP035385_1_2208877_2210373 or NZ_CP035385_1_2261572_2263008 or NZ_CP035385_1_2487326_2485905 or NZ_CP035385_1_3870163_3868730 or NZ_CP035385_1_4301117_4299681 or NZ_CP035385_1_4646031_4644496 or NZ_CP035385_1_590638_589175.
- Succinyl-CoA + Meglutol ⇌ Succinate + HMG-CoA in the cytosol. succinyl-CoA:3-hydroxy-3-methylglutarate CoA-transferase (EC 2.8.3.13), no gene assigned.

Genes: NZ_CP035385_1_1303204_1301252, NZ_CP035385_1_3914783_3912651, NZ_CP035385_1_835967_837790, NZ_CP035385_1_1187031_1185580, NZ_CP035385_1_2208877_2210373, NZ_CP035385_1_2261572_2263008, NZ_CP035385_1_2487353_2485905, NZ_CP035385_1_3870163_3868730, NZ_CP035385_1_4301117_4299681, NZ_CP035385_1_4646031_4644496, NZ_CP035385_1_571692_573056, NZ_CP035385_1_590638_589175, NZ_CP035385_1_1915147_1916337, NZ_CP035385_1_3145685_3146992, NZ_CP035385_1_4141142_4142464, NZ_CP035385_1_4484783_4483524, NZ_CP035385_1_4396932_4395745, NZ_CP035385_1_1187028_1185559, NZ_CP035385_1_2338195_2339535, NZ_CP035385_1_2487362_2485917, NZ_CP035385_1_3870238_3868739, NZ_CP035385_1_4301126_4299681, NZ_CP035385_1_2487326_2485905